AGORA2 Escherichia coli KTE155: Biotin metabolism
Organism: Escherichia coli KTE155
19 reactions and 13 genes.

1. 8-amino-7-oxononanoate synthase, EC 2.3.1.47
   L-alanine + H+ + Pimeloyl-CoA <=> 8-Amino-7-oxononanoate + CO2 + CoA  (cytosol)

2. adenosylmethionine-8-amino-7-oxononanoate transaminase, EC 2.6.1.62
   8-Amino-7-oxononanoate + S-Adenosyl-L-methionine <=> S-Adenosyl-4-methylthio-2-oxobutanoate + 7,8-Diaminononanoate  (cytosol)
   Genes: 1182729.3.1666.peg

3. dethiobiotin synthase, EC 6.3.3.3
   ATP + CO2 + 7,8-Diaminononanoate => ADP + Dethiobiotin + 3 H+ + phosphate  (cytosol)
   Genes: 1182729.3.1670.peg or 1182729.3.1941.peg

4. Biotin synthase, EC 2.8.1.6
   S-Adenosyl-L-methionine + Dethiobiotin + Sulfur => Biotin + 5-Deoxyadenosine + H+ + L-methionine  (cytosol)
   Genes: 1182729.3.1667.peg

5. Biotin-amide amidohydrolase
   Biotin amide + H2O <=> Biotin + Ammonium  (cytosol)
   Genes: A319_RS00260 or WP_001298964.1

6. Biotin sulfoxide reductase, EC 1.-.-.-
   d-biotin d-sulfoxide + H+ + NADH => Biotin + H2O + NAD+  (cytosol)
   Genes: A319_RS02300 or WP_000013950.1

7. Biotin sulfoxide reductase, EC 1.-.-.-
   d-biotin d-sulfoxide + H+ + NADPH => Biotin + H2O + NADP+  (cytosol)
   Genes: WP_000013950.1 or A319_RS02300

8. biotin-carboxyl-carrier-protein:carbon-dioxide ligase (ADP-forming)
   Holocarboxylase (biotin covalent bound to Lys residue of apoC) + ATP + Bicarbonate => ADP + Carboxybiotin-carboxyl-carrier protein + H+ + phosphate  (cytosol)
   Genes: (A319_RS00180 and A319_RS03750 and A319_RS03755 and unknown gene) or WP_000815524.1

9. Biotinidase (Biotin), EC 3.5.1.12
   Biocytin + H2O => Biotin + L-lysine  (cytosol)
   Genes: A319_RS00260 or WP_001298964.1

10. Malonyl-CoA methyltransferase BioC, EC 2.1.1.197
   S-Adenosyl-L-methionine + Malonyl-CoA => S-Adenosyl-L-homocysteine + Malonyl-CoA methyl ester  (cytosol)

11. Malonyl-CoA condensation catalyzed by FabH
   H+ + Malonyl-[acyl-carrier protein] + Malonyl-CoA methyl ester => 3-ketoglutaryl-ACP methyl ester + CO2 + CoA  (cytosol)

12. 3-ketoacyl-ACP-reductase (FabG)
   3-ketoglutaryl-ACP methyl ester + H+ + NADPH => 3-hydroxyglutaryl-ACP methyl ester + NADP+  (cytosol)

13. 3-hydroxyacyl-ACP-dehydratase (FabZ)
   3-hydroxyglutaryl-ACP methyl ester => Enoylglutaryl-ACP methyl ester + H2O  (cytosol)

14. Enoyl-ACP-reductase (FabI)
   Enoylglutaryl-ACP methyl ester + H+ + NADPH => Glutaryl-ACP methyl ester + NADP+  (cytosol)

15. Glutaryl-ACP condensation catalyzed by FabB or FabF
   Glutaryl-ACP methyl ester + H+ + Malonyl-[acyl-carrier protein] => 3-ketopimeloyl-ACP methyl ester + acyl carrier protein + CO2  (cytosol)

16. 3-ketoacyl-ACP-reductase (FabG)
   3-ketopimeloyl-ACP methyl ester + H+ + NADPH => 3-hydroxypimeloyl-ACP methyl ester + NADP+  (cytosol)

17. 3-hydroxyacyl-ACP-dehydratase (FabZ)
   3-hydroxypimeloyl-ACP methyl ester => Enoylpimeloyl-ACP methyl ester + H2O  (cytosol)

18. Enoyl-ACP-reductase (FabI)
   Enoylpimeloyl-ACP methyl ester + H+ + NADPH => NADP+ + Pimeloyl-ACP methyl ester  (cytosol)

19. Cleavage of ester from pimeloyl-ACP methyl ester (BioH), EC 3.1.1.85
   H2O + Pimeloyl-ACP methyl ester => H+ + methanol + Pimeloyl-ACP  (cytosol)
   Genes: 1182729.3.3860_4.peg